One subsystem of AGORA 1.03 Kingella oralis ATCC 51147, a genome-scale metabolic model of Kingella oralis ATCC 51147: 118 reactions and 107 genes.

- ATP + H2O => ADP + H+ + phosphate in the cytosol. Demand for ATP, Cytosolic, no gene assigned.
- => DNA replication in the cytosol. DNA replication, encoded by unknown gene and g.2656.peg.692 and g.2656.peg.2407 and unknown gene and g.2656.peg.2585 and (g.2656.peg.1902 or g.2656.peg.1701) and g.2656.peg.2398 and g.2656.peg.1003 and g.2656.peg.2440 and g.2656.peg.709 and unknown gene and g.2656.peg.1079 and (g.2656.peg.511 or g.2656.peg.2246) and g.2656.peg.2556 and g.2656.peg.1047 and (g.2656.peg.1812 or g.2656.peg.1512) and g.2656.peg.42 and unknown genes and g.2656.peg.1338 and g.2656.peg.977 and g.2656.peg.3084 and g.2656.peg.2061.
- => Protein biosynthesis in the cytosol. Protein biosynthesis, encoded by g.2656.peg.187 and g.2656.peg.276 and g.2656.peg.141 and g.2656.peg.565 and g.2656.peg.102 and g.2656.peg.630 and g.2656.peg.634 and (g.2656.peg.2457 or g.2656.peg.294) and g.2656.peg.2349 and g.2656.peg.2965 and g.2656.peg.353 and g.2656.peg.2599 and g.2656.peg.597 and g.2656.peg.846 and g.2656.peg.527 and g.2656.peg.573 and unknown gene and g.2656.peg.1767 and g.2656.peg.620 and g.2656.peg.627 and g.2656.peg.2664 and g.2656.peg.3038 and g.2656.peg.733 and g.2656.peg.602 and g.2656.peg.2148 and g.2656.peg.1716 and g.2656.peg.858 and g.2656.peg.735 and g.2656.peg.788 and g.2656.peg.2878 and g.2656.peg.2629 and g.2656.peg.1527 and g.2656.peg.516 and g.2656.peg.1294 and unknown gene and g.2656.peg.2334 and g.2656.peg.776 and g.2656.peg.699 and g.2656.peg.777 and g.2656.peg.2286 and (g.2656.peg.2098 or g.2656.peg.1855) and g.2656.peg.259 and g.2656.peg.489 and g.2656.peg.1199 and g.2656.peg.521 and g.2656.peg.38 and g.2656.peg.1638 and g.2656.peg.239 and g.2656.peg.2101 and g.2656.peg.2480 and g.2656.peg.1915 and g.2656.peg.562 and g.2656.peg.1422 and g.2656.peg.525 and g.2656.peg.2400 and g.2656.peg.35 and g.2656.peg.807 and g.2656.peg.2499 and g.2656.peg.3040 and g.2656.peg.155 and g.2656.peg.281 and g.2656.peg.1127 and g.2656.peg.2038 and g.2656.peg.263 and g.2656.peg.1138 and g.2656.peg.2769 and g.2656.peg.945 and g.2656.peg.874 and g.2656.peg.916 and g.2656.peg.3099 and g.2656.peg.959 and g.2656.peg.443 and g.2656.peg.2463 and g.2656.peg.2137 and g.2656.peg.1971 and g.2656.peg.376 and g.2656.peg.1620.
- => RNA transcription in the cytosol. RNA transcription, encoded by unknown gene and g.2656.peg.282 and g.2656.peg.2907 and g.2656.peg.2656 and g.2656.peg.775 and unknown genes and g.2656.peg.2513 and g.2656.peg.71 and g.2656.peg.1476 and g.2656.peg.1608 and unknown gene and g.2656.peg.390.
Boundary reactions, cytosol, leaves the system: 5-deoxyribose; 5-Methylthio-D-ribose; L-homocysteine.
Boundary reactions, cytosol, both ways: 4,5-dihydroxy-2,3-pentanedione; Produced biomass.
Boundary reactions, extracellular space, both ways: meso-2,6-Diaminoheptanedioate; L-dopa; 5-hydroxy-L-tryptophan; acetate; acetaldehyde; N-acetyl-D-glucosamine; Adenosine; 2-Oxoglutarate; D-alanine; L-alanine; Arbutin; L-argininium(1+); L-asparagine; L-aspartate(1-); calcium(2+); Cadmium; Citrate; Chloride; carbon dioxide; Co2+; Cu2+; Cytidine; 2-deoxyadenosine; Deoxycytidine; Deoxyguanosine; Deoxyinosine; dopaminium(1+); Deoxyuridine; Fe2+; Fe3+; Folate; D-Fructose; Fumarate; D-Galactose; galactitol; D-Glucosamine; D-glucose; L-glutamine; L-glutamate(1-); Glycine; Glycerol; Guanosine; Oxidized glutathione; proton; Water; Hydrogen sulfide; Hexadecanoate (n-C16:0); Hg2+; histamium; Hypoxanthine; L-isoleucine; Inosine; potassium; (R)-lactate; (S)-lactate; L-leucine; L-lysinium(1+); (S)-malate(2-); Maltose; D-Mannose; D-Methionine; L-methionine; L-methionine-R-sulfoxide; L-Methionine Sulfoxide; magnesium; Mn2+; D-Mannitol; Menaquinone 7; Nitrogen; Nitrous oxide; Sodium; Nicotinate; Ammonium; NMN; O2; octadecanoate (n-C18:0); Ornithine; Lead; L-phenylalanine; Protoheme; hydrogenphosphate; propionate; Diphosphate; Phenylpropanoate; L-proline; Putrescine; Pyridoxamine; Pyridoxal; Pyridoxine; Salicin; D-glucitol; D-serine; L-serine; sulfate; Spermidine; serotonin(1+); Succinate; Sucrose; Thiamin; Thymidine; Trehalose; L-tryptophan; tryptaminium; thiosulfate(2-); tetradecanoate (n-C14:0); tyraminium; Uridine; L-valine; Zinc.

Genes: g.2656.peg.692, g.2656.peg.2407, g.2656.peg.2585, g.2656.peg.1902, g.2656.peg.1701, g.2656.peg.2398, g.2656.peg.1003, g.2656.peg.2440, g.2656.peg.709, g.2656.peg.1079, g.2656.peg.511, g.2656.peg.2246, g.2656.peg.2556, g.2656.peg.1047, g.2656.peg.1812, g.2656.peg.1512, g.2656.peg.42, g.2656.peg.1338, g.2656.peg.977, g.2656.peg.3084, g.2656.peg.2061, g.2656.peg.187, g.2656.peg.276, g.2656.peg.141, g.2656.peg.565, g.2656.peg.102, g.2656.peg.630, g.2656.peg.634, g.2656.peg.2457, g.2656.peg.294, g.2656.peg.2349, g.2656.peg.2965, g.2656.peg.353, g.2656.peg.2599, g.2656.peg.597, g.2656.peg.846, g.2656.peg.527, g.2656.peg.573, g.2656.peg.1767, g.2656.peg.620, g.2656.peg.627, g.2656.peg.2664, g.2656.peg.3038, g.2656.peg.733, g.2656.peg.602, g.2656.peg.2148, g.2656.peg.1716, g.2656.peg.858, g.2656.peg.735, g.2656.peg.788, g.2656.peg.2878, g.2656.peg.2629, g.2656.peg.1527, g.2656.peg.516, g.2656.peg.1294, g.2656.peg.2334, g.2656.peg.776, g.2656.peg.699, g.2656.peg.777, g.2656.peg.2286, g.2656.peg.2098, g.2656.peg.1855, g.2656.peg.259, g.2656.peg.489, g.2656.peg.1199, g.2656.peg.521, g.2656.peg.38, g.2656.peg.1638, g.2656.peg.239, g.2656.peg.2101, g.2656.peg.2480, g.2656.peg.1915, g.2656.peg.562, g.2656.peg.1422, g.2656.peg.525, g.2656.peg.2400, g.2656.peg.35, g.2656.peg.807, g.2656.peg.2499, g.2656.peg.3040, g.2656.peg.155, g.2656.peg.281, g.2656.peg.1127, g.2656.peg.2038, g.2656.peg.263, g.2656.peg.1138, g.2656.peg.2769, g.2656.peg.945, g.2656.peg.874, g.2656.peg.916, g.2656.peg.3099, g.2656.peg.959, g.2656.peg.443, g.2656.peg.2463, g.2656.peg.2137, g.2656.peg.1971, g.2656.peg.376, g.2656.peg.1620, g.2656.peg.282, g.2656.peg.2907, g.2656.peg.2656, g.2656.peg.775, g.2656.peg.2513, g.2656.peg.71, g.2656.peg.1476, g.2656.peg.1608, g.2656.peg.390

Subsystem: Exchange/demand reaction